Organism: Saccharomyces cerevisiae
Category: Metabolic

## Summary
The biosynthesis of cardiolipin (CL) begins in the endoplasmic reticulum. Glycerone phosphate interacts with an NADPH resulting in the release of NADP and glycerol 3-phosphate. Glycerol 3-phosphate reacts with glycerol-3-phosphate O-acyltransferase resulting in the release of 1-acyl-sn-glycerol 3-phosphate (lysophosphatidic acid or LysoPA). The resulting compound reacts with an acyl-CoA via lysophosphatidate acyltransferase, resulting in the release of a phosphatidic acid (PA or 1,2-diacyl-sn-glycerol 3-phosphate). Phosphatidic acid is transported to the mitochondrial outer membrane. Once in, it gets transported into the mitochondrial inner membrane. The phosphatidic acid reacts with cytidine triphosphate through a phosphatidate cytidyltransferase resulting in the release of a CDP-diacylglycerol (CDP-DG). The resulting compound reacts with a glycerol 3-phosphate through a CDP-diacylglycerol-glycerol-3-phosphate 3-phosphatidyltransferase resulting in the release of cytidine monophosphate and phosphatidylglycerophosphate (PGP). PGP reacts with phosphatidylglycerophosphatase GEP4 resulting in the release of phosphatidylglycerol (PG). PG reacts with a CDP-DG through a cardiolipin synthase resulting in the release of CL and cytidine monophosphate. Cardiolipin remodelling begins with the removal of an acyl chain to form 1-monolysocardiolipin (1-MLCL) via the lipase Cld1p. This is followed by the enzyme Taz1p transferring an acyl chain from a phospholipid (e.g. phosphatidylcholine) to reform cardiolipin.

## Proteins
Glycerol-3-phosphate O-acyltransferase 2 (GPT2, P36148); Glycerol-3-phosphate O-acyltransferase 1 (SCT1, P32784); acyl-CoA:lyso-phospholipid acyltransferase (ALE1, Q08548); Probable 1-acyl-sn-glycerol-3-phosphate acyltransferase (SLC1, P33333); Lipase 4 (TGL4, P36165); Lysophosphatidic acid:oleoyl-CoA acyltransferase 1 (LOA1, Q06508); Lipase 5 (TGL5, Q12043); CDP-diacylglycerol--glycerol-3-phosphate 3-phosphatidyltransferase (PGS1, P25578); Phosphatidate cytidylyltransferase, mitochondrial (TAM41, P53230); Phosphatidylglycerophosphatase GEP4, mitochondrial (GEP4, P38812); Protein UPS1, mitochondrial (UPS1, Q05776); Mitochondrial distribution and morphology protein 34 (MDM34, P53083); Phosphatidate cytidylyltransferase (CDS1, P38221); Mitochondrial distribution and morphology protein 35 (MDM35, O60200); Maintenance of mitochondrial morphology protein 1 (MMM1, P41800); Mitochondrial distribution and morphology protein 10 (MDM10, P18409); Mitochondrial distribution and morphology protein 12 (MDM12, Q92328); Cardiolipin synthase (CMP-forming) (CRD1, Q07560); lipase Cldp1 (CENPK1137D_3078, N1P9W4); transacylase Taz1p (CENPK1137D_1833, N1NWI7)

## Metabolites
(2E)-Hexadecenoyl-CoA; 1-MLCL(0:0/12:0/16:0/18:0); 1-palmitoylglycerol 3-phosphate; 2-MLCL(12:0/16:0/18:0/0:0); CDP-DG(12:0/12:0); CDP-DG(16:0/18:0); CL(12:0/12:0/16:0/18:0); Coenzyme A; Cytidine monophosphate; Cytidine triphosphate; Glycerol 3-phosphate; Glycerone phosphate; Hydrogen Ion; NADP; NADPH; PA(12:0/12:0); PG(12:0/12:0); PGP(12:0/12:0); Palmityl-CoA; Phosphate; Pyrophosphate; Water

## Steps
1. Hydrogen Ion + Glycerone phosphate + NADPH => NADP + Glycerol 3-phosphate
2. (2E)-Hexadecenoyl-CoA + Glycerol 3-phosphate => Coenzyme A + 1-palmitoylglycerol 3-phosphate; catalysed by Glycerol-3-phosphate O-acyltransferase (GPT2, SCT1)
3. Palmityl-CoA + 1-palmitoylglycerol 3-phosphate => Coenzyme A + PA(12:0/12:0); catalysed by oleoyl-CoA: lysophosphatidate acyltransferase (LOA1, ALE1, TGL4, SLC1, TGL5)
4. Transport: PA(12:0/12:0) [Endoplasmic Reticulum] => PA(12:0/12:0) [Mitochondrial Outer Membrane]; transporter: ERMES COMPLEX (MMM1, MDM12, MDM10, MDM34)
5. Transport: PA(12:0/12:0) [Mitochondrial Outer Membrane] => PA(12:0/12:0) [Inner Membrane]; transporter: Ups1/Mdm35p heterodimer (UPS1, MDM35)
6. Cytidine triphosphate + Hydrogen Ion + PA(12:0/12:0) => CDP-DG(12:0/12:0) + Pyrophosphate; catalysed by Phosphatidate cytidylyltransferase (CDS1, TAM41); EC 2.7.7.41
7. CDP-DG(12:0/12:0) + Glycerol 3-phosphate => Cytidine monophosphate + PGP(12:0/12:0) + Hydrogen Ion; catalysed by CDP-diacylglycerol--glycerol-3-phosphate 3-phosphatidyltransferase (PGS1); EC 2.7.8.5
8. Water + PGP(12:0/12:0) => PG(12:0/12:0) + Phosphate; catalysed by Phosphatidylglycerophosphatase GEP4, mitochondrial (GEP4); EC 3.1.3.27
9. PG(12:0/12:0) + CDP-DG(16:0/18:0) => Cytidine monophosphate + Hydrogen Ion + CL(12:0/12:0/16:0/18:0); catalysed by Cardiolipin synthase (CMP-forming) (CRD1); EC 2.7.8.41
10. CL(12:0/12:0/16:0/18:0) => CL(12:0/12:0/16:0/18:0) (the change is not specified)
11. CL(12:0/12:0/16:0/18:0) => 1-MLCL(0:0/12:0/16:0/18:0); catalysed by lipase Cldp1 (CENPK1137D_3078)
12. 1-MLCL(0:0/12:0/16:0/18:0) => 2-MLCL(12:0/16:0/18:0/0:0)
13. 2-MLCL(12:0/16:0/18:0/0:0) => 2-MLCL(12:0/16:0/18:0/0:0) (the change is not specified)
14. 2-MLCL(12:0/16:0/18:0/0:0) => CL(12:0/12:0/16:0/18:0); catalysed by transacylase Taz1p (CENPK1137D_1833)

Pathway: Cardiolipin Biosynthesis CL(12:0/12:0/16:0/18:0) (SMP0005155, PW005953)